cvulgaris_SEED_model (BioSystemsUM/merlinv4_paper): Flavonoid biosynthesis
Organism: an organism or community that the file does not name
4 reactions and 1 gene.
The model file names no subsystems; reactions are grouped by the subsystem or pathway that their identifiers have in BiGG, VMH, KEGG or MetaCyc, so a group may be only a fragment of its pathway.

- 3 H+ + 3 Malonyl-CoA + 4-Coumaroyl-CoA → 4 CoA + 3 CO2 + Isosalipurpol in the cytosol_0. Malonyl-CoA:4-Coumaroyl-CoA malonyltransferase(cyclizing) (EC 2.3.1.74), encoded by genemark_Scaffold_1304-abinit-gene-0.7-mRNA-1.
- 3 H+ + 3 Malonyl-CoA + 4-Coumaroyl-CoA → 4 CoA + 3 CO2 + Isosalipurpol in the nucleus_0. Malonyl-CoA:4-Coumaroyl-CoA malonyltransferase(cyclizing) (EC 2.3.1.74), encoded by genemark_Scaffold_1304-abinit-gene-0.7-mRNA-1.
- 3 H+ + 3 Malonyl-CoA + 4-Coumaroyl-CoA → 4 CoA + 3 CO2 + Isosalipurpol in the endoplasmic_Reticulum_0. Malonyl-CoA:4-Coumaroyl-CoA malonyltransferase(cyclizing) (EC 2.3.1.74), encoded by genemark_Scaffold_1304-abinit-gene-0.7-mRNA-1.
- NADPH + O2 + H+ + Naringenin → H2O + NADP + Eriodictyol in the endoplasmic_Reticulum_0. flavonoid,NADPH:oxygen oxidoreductase (3'-hydroxylating) (EC 1.14.13.21, 1.14.13.88), encoded by unknown gene.